One subsystem of SRR9274852.asm1 (Gibbons-Lab/2021_microbiome_course_data), a genome-scale metabolic model of an organism or community that the file does not name: 101 reactions and 70 genes.
The model file names no subsystems; reactions are grouped by the subsystem or pathway that their identifiers have in BiGG, VMH, KEGG or MetaCyc, so a group may be only a fragment of its pathway.

- Chorismate + L-Glutamine -> 4-amino-4-deoxychorismate + L-Glutamate in the cytosol. 4-amino-4-deoxychorismate synthase (EC 2.6.1.85), encoded by k141_31_102 or k141_41_144 or (k141_31_102 and k141_41_144). Rhea 11672, 11673; KEGG R01716; MetaNetX MNXR95440.
- 4-amino-4-deoxychorismate -> 4-Aminobenzoate + H+ + Pyruvate in the cytosol. 4-aminobenzoate synthase (EC 4.1.3.38), encoded by k141_41_144. Rhea 16201, 16202; KEGG R05553; MetaNetX MNXR95436.
- 4-Aminobenzoate + 6-hydroxymethyl-dihydropterin pyrophosphate -> Dihydropteroate + Diphosphate in the cytosol. Dihydropteroate synthase (EC 2.5.1.15), encoded by k141_42_9. Rhea 19949, 19950; KEGG R03067; MetaNetX MNXR140085.
- ATP + Dihydropteroate + L-Glutamate -> ADP + 7,8-Dihydrofolate + H+ + Phosphate in the cytosol. Dihydrofolate synthase (EC 6.3.2.12, 6.3.2.17), encoded by k141_26_89. Rhea 23584, 23585; KEGG R02237; MetaNetX MNXR140043.
- 7,8-Dihydrofolate + H+ + NADPH <-> NADP+ + 5,6,7,8-Tetrahydrofolate in the cytosol. Dihydrofolate reductase (EC 1.5.1.3), encoded by k141_42_9 or k141_45_17 or k141_45_19. Rhea 15009, 15010; KEGG R00939; MetaNetX MNXR97401.
- Glyceraldehyde 3-phosphate + H+ + Pyruvate -> CO2 + 1-deoxy-D-xylulose 5-phosphate in the cytosol. 1-deoxy-D-xylulose 5-phosphate synthase (EC 2.2.1.7), encoded by k141_18_40. Rhea 12605, 12606; KEGG R05636; MetaNetX MNXR97831.
- 1-deoxy-D-xylulose 5-phosphate + H+ + NADPH -> 2-C-methyl-D-erythritol 4-phosphate + NADP+ in the cytosol. 1-deoxy-D-xylulose reductoisomerase (EC 1.1.1.267), encoded by k141_46_32. Rhea 13717, 13718; KEGG R05688; MetaNetX MNXR97830.
- 2-C-methyl-D-erythritol 4-phosphate + CTP + H+ -> 4-(cytidine 5'-diphospho)-2-C-methyl-D-erythritol + Diphosphate in the cytosol. 2-C-methyl-D-erythritol 4-phosphate cytidylyltransferase (EC 2.7.7.60), encoded by k141_14_84. Rhea 13429, 13430; KEGG R05633; MetaNetX MNXR96807.
- 4-(cytidine 5'-diphospho)-2-C-methyl-D-erythritol + ATP -> 2-phospho-4-(cytidine 5'-diphospho)-2-C-methyl-D-erythritol + ADP + H+ in the cytosol. 4-(cytidine 5'-diphospho)-2-C-methyl-D-erythritol kinase (EC 2.7.1.148), encoded by k141_41_212. Rhea 18437, 18438; KEGG R05634; MetaNetX MNXR96558.
- 2-phospho-4-(cytidine 5'-diphospho)-2-C-methyl-D-erythritol -> 2-C-methyl-D-erythritol 2,4-cyclodiphosphate + CMP in the cytosol. 2-C-methyl-D-erythritol 2,4-cyclodiphosphate synthase (EC 4.6.1.12), encoded by k141_24_95. Rhea 23864, 23865; KEGG R05637; MetaNetX MNXR101424.
- 2-C-methyl-D-erythritol 2,4-cyclodiphosphate + NADH -> 1-hydroxy-2-methyl-2-(E)-butenyl 4-diphosphate + H2O + NAD+ in the cytosol. 2C-methyl-D-erythritol 2,4 cyclodiphosphate dehydratase, encoded by k141_46_31. MetaNetX MNXR101448.
- 1-hydroxy-2-methyl-2-(E)-butenyl 4-diphosphate + H+ + NADH -> Dimethylallyl diphosphate + H2O + NAD+ in the cytosol. 1-hydroxy-2-methyl-2-(E)-butenyl 4-diphosphate reductase (dmpp) (EC 1.17.1.2), encoded by k141_24_101 or k141_26_81. MetaNetX MNXR97524.
- Dimethylallyl diphosphate + Isopentenyl diphosphate -> Geranyl diphosphate + Diphosphate in the cytosol. Dimethylallyltranstransferase (EC 2.5.1.1), encoded by k141_26_15. Rhea 22408, 22409; KEGG R01658; MetaNetX MNXR97512.
- Geranyl diphosphate + Isopentenyl diphosphate -> Farnesyl diphosphate + Diphosphate in the cytosol. Geranyltranstransferase (EC 2.5.1.10), encoded by k141_26_15 or k141_46_28. Rhea 19361, 19362; KEGG R02003; MetaNetX MNXR99634.
- Farnesyl diphosphate + 5 Isopentenyl diphosphate -> All-trans-Octaprenyl diphosphate + 5 Diphosphate in the cytosol. Octaprenyl pyrophosphate synthase (EC 2.5.1.90), encoded by k141_26_15. Rhea 27798, 27799; KEGG R09248; MetaNetX MNXR102153.
- 1,4-Dihydroxy-2-naphthoate + All-trans-Octaprenyl diphosphate -> 2-Demethylmenaquinone 8 + CO2 + H+ + Diphosphate in the cytosol. 1,4-dihydroxy-2-naphthoate octaprenyltransferase, encoded by k141_45_6. MetaNetX MNXR97406.
- 1,4-Dihydroxy-2-naphthoate + H+ + All-trans-Octaprenyl diphosphate -> 2-Demethylmenaquinol 8 + CO2 + Diphosphate in the cytosol. 1,4-dihydroxy-2-naphthoate octaprenyltransferase (EC 2.5.1.74), encoded by k141_45_6. Rhea 30099, 30100; MetaNetX MNXR97408.
- 4-Hydroxybenzoate + All-trans-Octaprenyl diphosphate -> 3-Octaprenyl-4-hydroxybenzoate + Diphosphate in the cytosol. Hydroxybenzoate octaprenyltransferase (EC 2.5.1.39), no gene assigned. Rhea 27782, 27783; KEGG R05615; MetaNetX MNXR100566.
- 3-Octaprenyl-4-hydroxybenzoate + H+ -> 2-Octaprenylphenol + CO2 in the cytosol. Octaprenyl-hydroxybenzoate decarboxylase (EC 4.1.1.98), no gene assigned. Rhea 27778, 27779; KEGG R04986; MetaNetX MNXR102201.
- 2-Octaprenylphenol + 0.5 O2 -> 2-Octaprenyl-6-hydroxyphenol in the cytosol. 2-Octaprenylphenol hydroxylase, encoded by k141_41_3. MetaNetX MNXR102203.
- Farnesyl diphosphate + 8 Isopentenyl diphosphate + H+ -> 8 Diphosphate + Undecaprenyl diphosphate in the cytosol. Undecaprenyl diphosphate synthase (EC 2.5.1.31), encoded by k141_46_28. MetaNetX MNXR105043.
- 1-hydroxy-2-methyl-2-(E)-butenyl 4-diphosphate + H+ + NADH -> H2O + Isopentenyl diphosphate + NAD+ in the cytosol. 1-hydroxy-2-methyl-2-(E)-butenyl 4-diphosphate reductase (ipdp) (EC 1.17.1.2), encoded by k141_24_101 or k141_26_81. MetaNetX MNXR100874.
- ATP + L-Cysteine + 1-deoxy-D-xylulose 5-phosphate + L-Tyrosine -> 4-Hydroxy-benzyl alcohol + 4-Methyl-5-(2-phosphoethyl)-thiazole + L-Alanine + AMP + CO2 + H2O + H+ + Diphosphate in the cytosol. Thiazole phosphate synthesis, encoded by k141_24_38 or k141_24_39 or k141_26_64 or (k141_24_38 and k141_24_39) or (k141_24_38 and k141_26_64) or (k141_24_39 and k141_26_64) or (k141_24_38 and k141_24_39 and k141_26_64). MetaNetX MNXR104858.
- 2-Methyl-4-amino-5-hydroxymethylpyrimidine diphosphate + 4-Methyl-5-(2-phosphoethyl)-thiazole + H+ -> Diphosphate + Thiamin monophosphate in the cytosol. Thiamine-phosphate diphosphorylase (EC 2.5.1.3), encoded by k141_46_14 or k141_46_16. Rhea 22328, 22329; KEGG R03223; MetaNetX MNXR104908.
- ATP + Thiamin monophosphate -> ADP + Thiamine diphosphate in the cytosol. Thiamine-phosphate kinase (EC 2.7.4.16), no gene assigned. Rhea 15913, 15914; KEGG R00617; MetaNetX MNXR104907.
- H2O + Thiamine diphosphate -> H+ + Phosphate + Thiamin monophosphate in the cytosol. Thiamin pyrophosphatase (EC 3.6.1.-, 3.6.1.15), encoded by k141_14_36. Rhea 27998, 27999; KEGG R00615; MetaNetX MNXR104756.
- L-Alanine + Pyridoxal 5'-phosphate -> Pyridoxamine 5'-phosphate + Pyruvate in the cytosol. Alanine transaminase, encoded by k141_24_61. Rhea 30023, 30024; MetaNetX MNXR95699.
- H2O + Pyridoxamine 5'-phosphate -> Phosphate + Pyridoxamine in the cytosol. Hypothetical enyme (EC 3.1.3.74), no gene assigned. Rhea 25135, 25136; KEGG R02494; MetaNetX MNXR100763.
- ATP + Pyridoxamine -> ADP + H+ + Pyridoxamine 5'-phosphate in the cytosol. Pyridoxamine kinase (EC 2.7.1.35), encoded by k141_25_31. Rhea 25104, 25105; KEGG R02493; MetaNetX MNXR103357.
- ATP + L-Glutamate + TRNA (Glu) -> AMP + L-Glutamyl-tRNA(Glu) + Diphosphate in the cytosol. Glutamyl-tRNA synthetase (EC 6.1.1.17, 6.1.1.24), encoded by k141_41_35. KEGG R05578; MetaNetX MNXR100295.
- L-Glutamyl-tRNA(Glu) + H+ + NADPH -> L-Glutamate 1-semialdehyde + NADP+ + TRNA (Glu) in the cytosol. Glutamyl-tRNA reductase (EC 1.2.1.70), no gene assigned. KEGG R04109; MetaNetX MNXR100294.
- L-Glutamate 1-semialdehyde <-> 5-Amino-4-oxopentanoate in the cytosol. Glutamate-1-semialdehyde aminotransferase (EC 5.4.3.8), encoded by k141_41_181. Rhea 14265, 14266; KEGG R02272; MetaNetX MNXR99850.
- 2 5-Amino-4-oxopentanoate -> 2 H2O + H+ + Porphobilinogen in the cytosol. Porphobilinogen synthase (EC 4.2.1.24), no gene assigned. Rhea 24064, 24065; KEGG R00036; MetaNetX MNXR103095.
- Glyceraldehyde 3-phosphate + L-Glutamine + D-Ribulose 5-phosphate <-> L-Glutamate + 3 H2O + H+ + Phosphate + Pyridoxal 5'-phosphate in the cytosol. Pyridoxal 5-phosphate synthase (EC 4.3.3.6), encoded by k141_18_53 or (k141_18_52 and k141_18_53). KEGG R07456; MetaNetX MNXR103369.
- D-Alanine + Pyridoxal 5'-phosphate -> Pyridoxamine 5'-phosphate + Pyruvate in the cytosol. D-alanine transaminase, encoded by k141_24_61. Rhea 28562, 28563; KEGG R01147; MetaNetX MNXR95697.
- H2O + Pyridoxal 5'-phosphate -> Phosphate + Pyridoxal in the cytosol. Pyridoxal 5-phosphate phosphatase (EC 3.1.3.74), encoded by k141_35_22. Rhea 20533, 20534; KEGG R00173; MetaNetX MNXR103368.
- 5-amino-1-(5-phospho-D-ribosyl)imidazole + H2O + NAD+ -> 4-Amino-2-methyl-5-phosphomethylpyrimidine + 2 Formate + 3 H+ + NADH in the cytosol. 4-amino-2-methyl-5-phosphomethylpyrimidine synthetase, encoded by k141_46_14. MetaNetX MNXR142626.
- 4-Amino-2-methyl-5-phosphomethylpyrimidine + ATP -> 2-Methyl-4-amino-5-hydroxymethylpyrimidine diphosphate + ADP in the cytosol. Phosphomethylpyrimidine kinase (EC 2.7.4.7), encoded by k141_25_31 or k141_46_16. MetaNetX MNXR143305.
- 5-Amino-6-(5'-phosphoribosylamino)uracil + H+ + NADPH -> 5-Amino-6-(5'-phosphoribitylamino)uracil + NADP+ in the cytosol. 5-amino-6-(5-phosphoribosylamino)uracil reductase (EC 1.1.1.193), encoded by k141_30_10. Rhea 17845, 17846; KEGG R03458; MetaNetX MNXR95898.
- 5-Amino-6-(5'-phosphoribitylamino)uracil + H2O -> 4-(1-D-Ribitylamino)-5-aminouracil + Phosphate in the cytosol. Pyrimidine phosphatase (EC 3.1.3.-, 3.1.3.104), no gene assigned. Rhea 25197, 25198; KEGG R07280; MetaNetX MNXR96145.
- L-Aspartate + Ubiquinone-8 -> H+ + Iminoaspartate + Ubiquinol-8 in the cytosol. L-aspartate oxidase, encoded by k141_26_66. Rhea 28683, 28684; MetaNetX MNXR96091.
- Dihydroxyacetone phosphate + Iminoaspartate -> 2 H2O + Phosphate + Quinolinate in the cytosol. Quinolinate synthase (EC 2.5.1.72), encoded by k141_26_67. Rhea 25888, 25889; KEGG R04292; MetaNetX MNXR103400.
- 2 H+ + 5-Phospho-alpha-D-ribose 1-diphosphate + Quinolinate -> CO2 + Nicotinate D-ribonucleotide + Diphosphate in the cytosol. Nicotinate-nucleotide diphosphorylase (carboxylating) (EC 2.4.2.19), encoded by k141_26_65. Rhea 12733, 12734; KEGG R03348; MetaNetX MNXR101980.
- L-Aspartate + Menaquinone 8 -> H+ + Iminoaspartate + Menaquinol 8 in the cytosol. L-aspartate oxidase, encoded by k141_26_66. Rhea 29191, 29192; MetaNetX MNXR96092.
- L-Aspartate + Fumarate -> H+ + Iminoaspartate + Succinate in the cytosol. L-aspartate oxidase (EC 1.5.99), encoded by k141_26_66. Rhea 30043, 30044; MetaNetX MNXR96093.
- L-Aspartate + O2 -> Hydrogen peroxide + H+ + Iminoaspartate in the cytosol. L-aspartate oxidase (EC 1.4.3.16), encoded by k141_26_66. Rhea 25876, 25877; KEGG R00481; MetaNetX MNXR96094.
- D-Ribulose 5-phosphate -> 3,4-dihydroxy-2-butanone 4-phosphate + Formate in the cytosol. 3,4-Dihydroxy-2-butanone-4-phosphate synthase (EC 4.1.99.12), no gene assigned. KEGG R07281; MetaNetX MNXR97178.
- ATP + 1-deoxy-D-xylulose -> ADP + 1-deoxy-D-xylulose 5-phosphate + H+ in the cytosol. 1-Deoxy-D-xylulose kinase (EC 2.7.1), encoded by k141_42_42. Rhea 27990, 27991; MetaNetX MNXR97832.
- D-Erythrose 4-phosphate + H2O + NAD+ <-> 4-Phospho-D-erythronate + 2 H+ + NADH in the cytosol. Erythrose 4-phosphate dehydrogenase (EC 1.2.1.72), encoded by k141_26_79. Rhea 12056, 12057; KEGG R01825; MetaNetX MNXR97842.
- 4-Phospho-D-erythronate + NAD+ <-> H+ + NADH + 2-Oxo-3-hydroxy-4-phosphobutanoate in the cytosol. Erythronate 4-phosphate (4per) dehydrogenase (EC 1.1.1.290), encoded by k141_26_131. Rhea 18829, 18830; KEGG R04210; MetaNetX MNXR102495.
- Fe2+ + Protoporphyrin -> 2 H+ + Protoheme in the cytosol. Ferrochelatase (EC 4.99.1.1), no gene assigned. Rhea 22584, 22585; KEGG R00310; MetaNetX MNXR99471.
- Reduced ferredoxin + H+ + NADP+ -> Oxidized ferredoxin + NADPH in the cytosol. R01195, encoded by k141_41_108.
- ATP + GDP -> AMP + H+ + Guanosine 3',5'-bis(diphosphate) in the cytosol. GDP diphosphokinase (EC 2.7.6.5), encoded by k141_26_2 or k141_26_36. Rhea 28098, 28099; MetaNetX MNXR100088.
- H2O + Guanosine 3',5'-bis(diphosphate) -> GDP + Diphosphate in the cytosol. Guanosine-3',5'-bis(diphosphate) 3'-diphosphatase (EC 3.1.7.2), encoded by k141_26_2 or k141_26_36. Rhea 14253, 14254; KEGG R00336; MetaNetX MNXR103109.
- Oxidized glutathione + H+ + NADPH <-> 2 Reduced glutathione + NADP+ in the cytosol. Glutathione oxidoreductase (EC 1.8.1.7), no gene assigned. Rhea 11740, 11741; KEGG R00115; MetaNetX MNXR100098.
- Reduced glutathione + H2O -> Cys Gly + L-Glutamate in the periplasm. Glutathione hydralase (periplasmic) (EC 3.4.19.13), no gene assigned. Rhea 28807, 28808; KEGG R00494; MetaNetX MNXR100136.
- GTP + H2O -> 2-Amino-4-hydroxy-6-(erythro-1,2,3-trihydroxypropyl)dihydropteridine triphosphate + Formate + H+ in the cytosol. GTP cyclohydrolase I (EC 3.5.4.16), encoded by k141_42_8. Rhea 17473, 17474; KEGG R00424; MetaNetX MNXR100453.
- 2-Amino-4-hydroxy-6-(erythro-1,2,3-trihydroxypropyl)dihydropteridine triphosphate + H2O -> Dihydroneopterin monophosphate + H+ + Diphosphate in the cytosol. Dihydroneopterin triphosphate pyrophosphatase (EC 3.6.1.67), encoded by k141_16_12 or k141_18_63 or k141_41_122 or k141_41_234. Rhea 25302, 25303; KEGG R04638; MetaNetX MNXR97680.
- Dihydroneopterin monophosphate + H2O -> Dihydroneopterin + Phosphate in the cytosol. Dihydroneopterin monophosphate dephosphorylase (EC 3.6.1.-), encoded by k141_16_12 or k141_18_63 or k141_41_234. Rhea 25306, 25307; KEGG R04621; MetaNetX MNXR126238.
- Dihydroneopterin <-> 6-hydroxymethyl dihydropterin + Glycolaldehyde in the cytosol. Dihydroneopterin aldolase reversible (EC 4.1.2.25), encoded by k141_42_10. Rhea 10540, 10541; KEGG R03504; MetaNetX MNXR125603.
- 6-hydroxymethyl dihydropterin + ATP -> 6-hydroxymethyl-dihydropterin pyrophosphate + AMP + H+ in the cytosol. 6-hydroxymethyl-dihydropterin pyrophosphokinase (EC 2.7.6.3), encoded by k141_42_9. Rhea 11412, 11413; KEGG R03503; MetaNetX MNXR100694.
- ATP + GTP -> AMP + Guanosine 3'-diphosphate 5'-triphosphate + H+ in the cytosol. GTP diphosphokinase (EC 2.7.6.5), encoded by k141_26_2 or k141_26_36. Rhea 22088, 22089; KEGG R00429; MetaNetX MNXR100457.
- Guanosine 3'-diphosphate 5'-triphosphate + H2O -> GTP + Diphosphate in the cytosol. Guanosine 3'-diphosphate 5'-triphosphate 3'-diphosphatase (EC 3.1.7.2), encoded by k141_26_2. Rhea 33055, 33056; MetaNetX MNXR100094.
- Guanosine 3'-diphosphate 5'-triphosphate + H2O -> H+ + Phosphate + Guanosine 3',5'-bis(diphosphate) in the cytosol. Guanosine-5'-triphosphate,3'-diphosphate diphosphatase (EC 3.6.1.11, 3.6.1.40), encoded by k141_23_17 or k141_24_74. Rhea 13073, 13074; KEGG R03409; MetaNetX MNXR100099.
- 4-Methyl-5-(2-hydroxyethyl)-thiazole + ATP -> 4-Methyl-5-(2-phosphoethyl)-thiazole + ADP + H+ in the cytosol. Hydroxyethylthiazole kinase (EC 2.7.1.50), encoded by k141_46_13. Rhea 24212, 24213; KEGG R04448; MetaNetX MNXR100611.
- 4-Amino-5-hydroxymethyl-2-methylpyrimidine + ATP -> 4-Amino-2-methyl-5-phosphomethylpyrimidine + ADP + H+ in the cytosol. Hydroxymethylpyrimidine kinase (ATP) (EC 2.7.1.49), encoded by k141_46_16. MetaNetX MNXR143164.
- Chorismate <-> Isochorismate in the cytosol. Isochorismate synthase (EC 5.4.4.2), no gene assigned. Rhea 18985, 18986; KEGG R01717; MetaNetX MNXR100784.
- Lipoyl-AMP -> AMP + Lipoate (protein bound) in the cytosol. Lipoyl-adenylate protein ligase, encoded by k141_27_37. MetaNetX MNXR101080.
- ATP + L-Threonine -> ADP + H+ + L-Threonine O-3-phosphate in the cytosol. L threonine kinase (EC 2.7.1.177), encoded by k141_23_61 or k141_41_143. Rhea 33707, 33708; KEGG R06531; MetaNetX MNXR101251.
- H2O + NAD+ -> AMP + 2 H+ + NMN in the cytosol. NAD diphosphatase (EC 3.6.1.22, 3.6.1.9), encoded by k141_27_42 or k141_46_77. Rhea 11800, 11801; KEGG R00103; MetaNetX MNXR101861.
- ATP + H+ + NMN -> NAD+ + Diphosphate in the cytosol. Nicotinamide-nucleotide adenylyltransferase (EC 2.7.7.1, 2.7.7.18), encoded by k141_24_64. Rhea 21360, 21361; KEGG R00137; MetaNetX MNXR95841.
- ATP + NAD+ -> ADP + H+ + NADP+ in the cytosol. NAD kinase (EC 2.7.1.23), encoded by k141_24_52. Rhea 18629, 18630; KEGG R00104; MetaNetX MNXR101882.
- H2O + NAD+ -> ADPribose + H+ + Nicotinamide in the cytosol. NAD nucleosidase (EC 3.2.2.5, 3.2.2.6, 3.5.1.-), no gene assigned. Rhea 16301, 16302; KEGG R00102; MetaNetX MNXR101888.
- ATP + Deamino-NAD+ + Ammonium -> AMP + H+ + NAD+ + Diphosphate in the cytosol. NAD synthase (nh3) (EC 6.3.1.5, 6.3.5.1), encoded by k141_25_11. Rhea 21188, 21189; KEGG R00189; MetaNetX MNXR101897.
- ATP + H2O + Nicotinate + 5-Phospho-alpha-D-ribose 1-diphosphate -> ADP + Nicotinate D-ribonucleotide + Phosphate + Diphosphate in the cytosol. Nicotinic acid mononucleotide pyrophosphorylase (EC 6.3.4.21), encoded by k141_14_38. Rhea 36163, 36164; KEGG R01724; MetaNetX MNXR101909.
- Dihydroxyacetone phosphate + L-Glutamine + D-Ribulose 5-phosphate -> L-Glutamate + 3 H2O + H+ + Phosphate + Pyridoxal 5'-phosphate in the cytosol. PDBL_3, encoded by k141_18_52 and k141_18_53.
- Dihydroxyacetone phosphate + L-Glutamine + Alpha-D-Ribose 5-phosphate -> L-Glutamate + 3 H2O + H+ + Phosphate + Pyridoxal 5'-phosphate in the cytosol. PDBL_4, encoded by k141_18_52 and k141_18_53.
- N-((R)-4-Phosphopantothenoyl)-L-cysteine + H+ -> CO2 + Pantetheine 4'-phosphate in the cytosol. Phosphopantothenoylcysteine decarboxylase (EC 4.1.1.36), no gene assigned. Rhea 16793, 16794; KEGG R03269; MetaNetX MNXR103098.
- ATP + H+ + Pantetheine 4'-phosphate -> Dephospho-CoA + Diphosphate in the cytosol. Pantetheine-phosphate adenylyltransferase (EC 2.7.7.3), encoded by k141_14_50 or k141_24_102. Rhea 19801, 19802; KEGG R03035; MetaNetX MNXR95892.
- ATP + Dephospho-CoA -> ADP + CoA + H+ in the cytosol. Dephospho-CoA kinase (EC 2.7.1.24), encoded by k141_24_102. Rhea 18245, 18246; KEGG R00130; MetaNetX MNXR97762.
- 2 6,7-Dimethyl-8-(1-D-ribityl)lumazine -> 4-(1-D-Ribitylamino)-5-aminouracil + Riboflavin C17H20N4O6 in the cytosol. Riboflavin synthase (EC 2.5.1.9), no gene assigned. Rhea 20772, 20773; KEGG R00066; MetaNetX MNXR103430.
- ATP + Riboflavin C17H20N4O6 -> ADP + FMN C17H19N4O9P + H+ in the cytosol. Riboflavin kinase (EC 2.7.1.26), encoded by k141_17_65. Rhea 14357, 14358; KEGG R00549; MetaNetX MNXR103429.
- ATP + FMN C17H19N4O9P + H+ -> FAD + Diphosphate in the cytosol. FMN adenylyltransferase (EC 2.7.7.2), encoded by k141_17_65. Rhea 17237, 17238; KEGG R00161; MetaNetX MNXR95501.
- FMN C17H19N4O9P + H+ + NADPH -> Reduced FMN + NADP+ in the cytosol. FMN reductase (EC 1.5.1.-, 1.5.1.38, 1.5.1.39), no gene assigned. Rhea 21624, 21625; KEGG R05706; MetaNetX MNXR99597.
- 2-Succinyl-6-hydroxy-2,4-cyclohexadiene-1-carboxylate -> H2O + O-Succinylbenzoate in the cytosol. O-succinylbenzoate-CoA synthase (EC 4.2.1.113), no gene assigned. Rhea 10196, 10197; KEGG R04031; MetaNetX MNXR108605.
- ATP + CoA + O-Succinylbenzoate -> AMP + Diphosphate + O-Succinylbenzoyl-CoA in the cytosol. O-succinylbenzoate-CoA ligase (EC 6.2.1.26), encoded by k141_34_77. Rhea 17009, 17010; KEGG R04030; MetaNetX MNXR104612.
- O-Succinylbenzoyl-CoA -> CoA + 1,4-Dihydroxy-2-naphthoate in the cytosol. Naphthoate synthase (EC 4.1.3.36), no gene assigned. Rhea 15525, 15526; KEGG R04150; MetaNetX MNXR102012.
- S-Adenosyl-L-methionine + NADPH + L-Tyrosine -> P-Cresol + 5'-Deoxyadenosine + Dehydroglycine + H+ + L-Methionine + NADP+ in the cytosol. Tyrosine lyase (EC 4.1.99.19), encoded by k141_24_38. Rhea 26361, 26362; MetaNetX MNXR104993.
- 5'-Deoxyadenosine + H2O -> 5'-deoxyribose + Adenine in the cytosol. 5'-deoxyadenosine nuclosidase, encoded by k141_14_78. Rhea 29859, 29860; MetaNetX MNXR95069.
- Hydroxymethylbilane -> H2O + Uroporphyrinogen III in the cytosol. Uroporphyrinogen-III synthase (EC 4.2.1.75), no gene assigned. Rhea 18965, 18966; KEGG R03165; MetaNetX MNXR105139.
- 4 H+ + Uroporphyrinogen III -> 4 CO2 + Coproporphyrinogen III in the cytosol. Uroporphyrinogen decarboxylase (uroporphyrinogen III) (EC 4.1.1.37), no gene assigned. Rhea 19865, 19866; KEGG R03197; MetaNetX MNXR105140.
- Coproporphyrinogen III + 2 H+ + O2 -> 2 CO2 + 2 H2O + Protoporphyrinogen IX in the cytosol. Coproporphyrinogen oxidase (O2 required) (EC 1.3.3.3), encoded by k141_34_88. Rhea 18257, 18258; KEGG R03220; MetaNetX MNXR96880.
- 2 S-Adenosyl-L-methionine + Coproporphyrinogen III -> 2 CO2 + 2 5'-Deoxyadenosine + 2 L-Methionine + Protoporphyrinogen IX in the cytosol. Oxygen Independent coproporphyrinogen-III oxidase (EC 1.3.98.3, 1.3.99.22), encoded by k141_34_88. Rhea 15425, 15426; KEGG R06895; MetaNetX MNXR96881.
- 3-Methyl-2-oxobutanoate + H2O + 5,10-Methylenetetrahydrofolate -> 2-Dehydropantoate + 5,6,7,8-Tetrahydrofolate in the cytosol. 3-methyl-2-oxobutanoate hydroxymethyltransferase (EC 2.1.2.11), no gene assigned. Rhea 11824, 11825; KEGG R01226; MetaNetX MNXR101702.
- 2-Dehydropantoate + H+ + NADPH -> NADP+ + (R)-Pantoate in the cytosol. 2-dehydropantoate 2-reductase (EC 1.1.1.169), encoded by k141_41_91 or k141_41_92. Rhea 16233, 16234; KEGG R02472; MetaNetX MNXR97779.
- Beta-Alanine + ATP + (R)-Pantoate -> AMP + H+ + (R)-Pantothenate + Diphosphate in the cytosol. Pantothenate synthase (EC 6.3.2.1), encoded by k141_31_53. Rhea 10912, 10913; KEGG R02473; MetaNetX MNXR102345.
- ATP + (R)-Pantothenate -> D-4'-Phosphopantothenate + ADP + H+ in the cytosol. Pantothenate kinase (EC 2.7.1.33), encoded by k141_18_72. Rhea 16373, 16374; KEGG R03018; MetaNetX MNXR103050.
- 4-Hydroxy-L-threonine + ATP -> ADP + H+ + O-Phospho-4-hydroxy-L-threonine in the cytosol. 4-Hydroxy-L-threonine kinase (EC 2.7.1), no gene assigned. Rhea 28787, 28788; MetaNetX MNXR95023.
- H2O + O-Phospho-4-hydroxy-L-threonine -> 4-Hydroxy-L-threonine + Phosphate in the cytosol. 4-Hydroxy-L-threonine synthase (EC 4.2.3.1), encoded by k141_24_60. Rhea 30659, 30660; KEGG R05086; MetaNetX MNXR95024.
- H2O + Pyridoxine 5'-phosphate -> Phosphate + Pyridoxine in the cytosol. Pyridoxine 5-phosphate phosphatase (EC 3.1.3.74), encoded by k141_35_22. Rhea 25112, 25113; KEGG R01911; MetaNetX MNXR102440.
- ATP + Pyridoxine -> ADP + H+ + Pyridoxine 5'-phosphate in the cytosol. Pyridoxine kinase (EC 2.7.1.35), encoded by k141_25_31. Rhea 25108, 25109; KEGG R01909; MetaNetX MNXR103362.

Genes: k141_24_60, k141_14_78, k141_41_144, k141_31_102, k141_24_61, k141_46_14, k141_30_10, k141_26_66, k141_41_212, k141_34_88, k141_42_9, k141_45_17, k141_45_19, k141_26_89, k141_45_6, k141_42_10, k141_26_15, k141_24_101, k141_26_81, k141_16_12, k141_18_63, k141_41_234, k141_41_122, k141_24_102, k141_41_91, k141_41_92, k141_46_32, k141_18_40, k141_42_42, k141_26_79, k141_17_65, k141_41_108, k141_41_181, k141_26_2, k141_26_36, k141_41_35, k141_46_28, k141_42_8, k141_23_17, k141_24_74, k141_46_13, k141_46_16, k141_27_37, k141_23_61, k141_41_143, k141_46_31, k141_24_95, k141_14_84, k141_27_42, k141_46_77, k141_24_52, k141_25_11, k141_14_38, k141_24_64, k141_26_65, k141_41_3, k141_31_53, k141_18_52, k141_18_53, k141_35_22, k141_26_131, k141_25_31, k141_18_72, k141_14_50, k141_26_67, k141_34_77, k141_14_36, k141_24_38, k141_24_39, k141_26_64

Subsystem: Cofactor and Prosthetic Group Biosynthesis